AGORA2 Salmonella enterica subsp enterica serovar Agona str 15 H 03: Alanine and aspartate metabolism
Organism: Salmonella enterica subsp enterica serovar Agona str 15 H 03
12 reactions and 18 genes.

1. Alanine Racemase, EC 5.1.1.1
   L-alanine <-> D-alanine  (cytosol)
   Genes: 1265680.3.1950.peg or 1265680.3.2033.peg
   Rhea 20252; KEGG R00401; MetaNetX MNXR95693

2. D-alanine--D-alanine ligase (EC 6.3.2.4)
   2 D-alanine + ATP -> ADP + D-Alanyl-D-alanine + proton + hydrogenphosphate  (cytosol)
   MetaNetX MNXR614

3. D-Amino acid dehydrogenase, EC 1.4.99.1
   D-alanine + Flavin adenine dinucleotide oxidized + Water -> Flavin adenine dinucleotide reduced + Ammonium + Pyruvate  (cytosol)
   Genes: WP_001266935.1 or SA15_RS15670
   MetaNetX MNXR82105

4. N-Acetyl-L-Aspartate Amidohydrolase, EC 3.5.1.15
   N-acetyl-L-aspartate(2-) + Water -> Acetate + L-aspartate  (cytosol)
   Genes: SA15_RS18565
   MetaNetX MNXR101806

5. Argininosuccinate Synthase, EC 6.3.4.5
   L-aspartate + ATP + L-citrulline -> AMP + N(omega)-(L-Arginino)succinate + proton + Diphosphate  (cytosol)
   Genes: 1265680.3.1650_23.peg
   Rhea 10935; KEGG R01954; MetaNetX MNXR95949

6. Argininosuccinate Lyase, EC 4.3.2.1
   N(omega)-(L-Arginino)succinate <-> L-arginine + Fumarate  (cytosol)
   Genes: 1265680.3.2670_25.peg or 1265680.3.3404_26.peg
   Rhea 24023; KEGG R01086; MetaNetX MNXR95948

7. Asparagine Synthase (Glutamine-Hydrolysing), EC 6.3.5.4
   L-aspartate + ATP + L-glutamine + Water -> AMP + L-asparagine + L-glutamate + proton + Diphosphate  (cytosol)
   Genes: 1265680.3.4674_11.peg
   Rhea 12231; KEGG R00578; MetaNetX MNXR96059

8. L Aspartate ammonia ligase ADP forming
   L-aspartate + ATP + Ammonium <-> ADP + L-asparagine + proton + hydrogenphosphate  (cytosol)
   Genes: SA15_RS07950 or WP_000442833.1
   MetaNetX MNXR93660

9. L-Asparagine Amidohydrolase / Cyanoamino Acid Metabolism / Nitrogen Metabolism Ec:3.5.1.1 Ec:3.5.1.38
   L-asparagine + Water -> L-aspartate + Ammonium  (cytosol)
   Genes: 1265680.3.1197_15.peg or 1265680.3.213_15.peg or 1265680.3.2602_16.peg
   MetaNetX MNXR81754

10. asparagine synthetase, EC 6.3.1.1
   L-aspartate + ATP + Ammonium -> AMP + L-asparagine + proton + Diphosphate  (cytosol)
   Genes: 1265680.3.3976.peg
   MetaNetX MNXR81756

11. L-aspartase, EC 4.3.1.1
   L-aspartate -> Fumarate + Ammonium  (cytosol)
   Genes: WP_000069440.1 or SA15_RS17940
   Rhea 16604; KEGG R00490; MetaNetX MNXR96099

12. Aspartate Transaminase, EC 2.6.1.1
   2-Oxoglutarate + L-aspartate <-> L-glutamate + Oxaloacetate  (cytosol)
   Genes: 1265680.3.3325.peg
   Rhea 21827; KEGG R00355; MetaNetX MNXR96079